Organism: Homo sapiens
Category: Metabolic

## Description
A triglyceride (TG, triacylglycerol, TAG, or triacylglyceride) is an ester derived from glycerol and three fatty acids. Triglycerides are the main constituents of body fat in humans and other animals, as well as vegetable fat. They are also present in the blood to enable the bidirectional transference of adipose fat and blood glucose from the liver, and are a major component of human skin oils. (Wikipedia) De novo biosynthesis of triglycerides is also known as the phosphatidic acid pathway, and it is mainly associated with the liver and adipose tissue. All membrane-localized enzymes are coloured dark green in the image. First, dihydroxyacetone phosphate (or glycerone phosphate) from glycolysis is used by the cytosolic enzyme glycerol-3-phosphate dehydrogenase [NAD(+)] to synthesize sn-glycerol 3-phosphate. Second, the mitochondrial outer membrane enzyme glycerol-3-phosphate acyltransferase esterifies an acyl-group to the sn-1 position of sn-glycerol 3-phosphate to form 1-acyl-sn-glycerol 3-phosphate (lysophosphatidic acid or LPA). The next three steps are localized to the endoplasmic reticulum membrane. The enzyme 1-acyl-sn-glycerol-3-phosphate acyltransferase converts LPA into phosphatidic acid (1,2-diacyl-sn-glycerol 3-phosphate) by esterifying an acyl-group to the sn-2 position of the glycerol backbone. Next, magnesium-dependent phosphatidate phosphatase catalyzes the conversion of phosphatidic acid into diacylglycerol. Last, the enzyme diacylglycerol O-acyltransferase synthesizes triacylglycerol from diacylglycerol and a fatty acyl-CoA.

## Steps
1. NADH + Dihydroxyacetone phosphate + Hydrogen Ion => NAD + Glycerol 3-phosphate; catalysed by Glycerol-3-phosphate dehydrogenase [NAD(+)], cytoplasmic (GPD1)
2. Octanoyl-CoA + Glycerol 3-phosphate => Coenzyme A + LPA(8:0/0:0); catalysed by Glycerol-3-phosphate acyltransferase 1, mitochondrial (GPAM)
3. LPA(8:0/0:0) + Isoheptadecanoyl-CoA => Coenzyme A + PA(8:0/i-17:0); catalysed by 1-acyl-sn-glycerol-3-phosphate acyltransferase alpha (AGPAT1)
4. Water + PA(8:0/i-17:0) => DG(8:0/i-17:0/0:0) + Phosphate; catalysed by Phosphatidate phosphatase LPIN1 (LPIN1)
5. DG(8:0/i-17:0/0:0) + Isotridecanoyl-CoA => Coenzyme A + TG(8:0/i-17:0/i-13:0); catalysed by Diacylglycerol O-acyltransferase 1 (DGAT1)

## Linked pathways
Glycolysis via Dihydroxyacetone phosphate

## Proteins
Glycerol-3-phosphate acyltransferase 1, mitochondrial (GPAM, Q9HCL2); Glycerol-3-phosphate dehydrogenase [NAD(+)], cytoplasmic (GPD1, P21695); 1-acyl-sn-glycerol-3-phosphate acyltransferase alpha (AGPAT1, Q99943); Diacylglycerol O-acyltransferase 1 (DGAT1, O75907); Phosphatidate phosphatase LPIN1 (LPIN1, Q14693)

## Metabolites
Coenzyme A; DG(8:0/i-17:0/0:0); Dihydroxyacetone phosphate; Glycerol 3-phosphate; Hydrogen Ion; Isoheptadecanoyl-CoA; Isotridecanoyl-CoA; LPA(8:0/0:0); NAD; NADH; Octanoyl-CoA; PA(8:0/i-17:0); Phosphate; TG(8:0/i-17:0/i-13:0); Water

## References
PMID 18238778, PMID 21873652, PMID 16214399, PMID 8944226, PMID 24549054, PMID 7772607, PMID 14702039, PMID 17974005

Pathway: De Novo Triacylglycerol Biosynthesis TG(8:0/i-17:0/i-13:0) (SMP0037680, PW038583)